One subsystem of GCA_036503815.1 (dienerlab/2026_strain_course), a genome-scale metabolic model of an organism or community that the file does not name: 20 reactions and 6 genes.

1. ATP:2'-deoxy-5-hydroxymethylcytidine-5'-diphosphate phosphotransferase, EC 2.7.4.6
   ATP + 2'-Deoxy-5-hydroxymethylcytidine-5'-diphosphate <-> ADP + 2'-Deoxy-5-hydroxymethylcytidine-5'-triphosphate  (cytosol)
   Genes: AP027764_1_1292 or AP027764_1_3336

2. ATP:5-hydroxymethyldeoxycytidylate phosphotransferase, EC 2.7.4.13, 2.7.4.12
   ADP + 2'-Deoxy-5-hydroxymethylcytidine-5'-diphosphate <-> H+ + ATP + 5-Hydroxymethyldeoxycytidylate  (cytosol)
   Genes: AP027764_1_2729 or AP027764_1_75

3. ATP:UDP phosphotransferase, EC 2.7.4.6
   ATP + UDP <-> ADP + UTP  (cytosol)
   Genes: AP027764_1_1292 or AP027764_1_3336

4. ATP:UMP phosphotransferase, EC 2.7.4.22, 2.7.4.14
   H+ + ATP + UMP <-> ADP + UDP  (cytosol)
   Genes: AP027764_1_2916 or AP027764_1_3646

5. ATP:GDP phosphotransferase, EC 2.7.4.6
   ATP + GDP <-> ADP + GTP  (cytosol)
   Genes: AP027764_1_1292 or AP027764_1_3336

6. ATP:nucleoside-diphosphate phosphotransferase, EC 2.7.4.6
   ATP + NDP <-> ADP + NTP  (cytosol)
   Genes: AP027764_1_1292 or AP027764_1_3336

7. ATP:CMP phosphotransferase, EC 2.7.4.22, 2.7.4.14
   H+ + ATP + CMP -> ADP + CDP  (cytosol)
   Genes: AP027764_1_2916 or AP027764_1_3646

8. ATP:CDP phosphotransferase, EC 2.7.4.6
   ATP + CDP <-> ADP + CTP  (cytosol)
   Genes: AP027764_1_1292 or AP027764_1_3336

9. ATP:IDP phosphotransferase, EC 2.7.4.6
   ATP + IDP <-> ADP + ITP  (cytosol)
   Genes: AP027764_1_1292 or AP027764_1_3336

10. ATP:dADP phosphotransferase, EC 2.7.4.6
   ATP + dADP <-> ADP + dATP  (cytosol)
   Genes: AP027764_1_1292 or AP027764_1_3336

11. ATP:dCMP phosphotransferase, EC 2.7.4.22, 2.7.4.14
   H+ + ATP + dCMP <-> ADP + dCDP  (cytosol)
   Genes: AP027764_1_2916 or AP027764_1_3646

12. ATP:dCDP phosphotransferase, EC 2.7.4.6
   ATP + dCDP <-> ADP + dCTP  (cytosol)
   Genes: AP027764_1_1292 or AP027764_1_3336

13. ATP:(d)GMP phosphotransferase, EC 2.7.4.8
   H+ + ATP + dGMP <-> ADP + dGDP  (cytosol)
   Genes: AP027764_1_2729 or AP027764_1_75

14. ATP:dGDP phosphotransferase, EC 2.7.4.6
   ATP + dGDP <-> ADP + dGTP  (cytosol)
   Genes: AP027764_1_1292 or AP027764_1_3336

15. ATP:dTMP phosphotransferase, EC 2.7.4.13, 2.7.4.12
   H+ + ATP + dTMP <-> ADP + dTDP  (cytosol)
   Genes: AP027764_1_2729 or AP027764_1_75

16. ATP:dTDP phosphotransferase, EC 2.7.4.6
   ATP + dTDP <-> ADP + TTP  (cytosol)
   Genes: AP027764_1_1292 or AP027764_1_3336

17. ATP:dUMP phosphotransferase, EC 2.7.4.12, 2.7.4.13, 2.7.4.9
   H+ + ATP + dUMP <-> ADP + dUDP  (cytosol)
   Genes: AP027764_1_2729

18. ATP:dUDP phosphotransferase, EC 2.7.4.6
   ATP + dUDP <-> ADP + dUTP  (cytosol)
   Genes: AP027764_1_1292 or AP027764_1_3336

19. ATP:dIDP phosphotransferase, EC 2.7.4.6
   ATP + dIDP <-> ADP + dITP  (cytosol)
   Genes: AP027764_1_1292 or AP027764_1_3336

20. ATP:deoxynucleoside-phosphate phosphotransferase, EC 2.7.4.25, 2.7.4.14, 2.7.4.13
   ATP + Deoxynucleoside phosphate <-> ADP + Deoxynucleoside diphosphate  (cytosol)
   Genes: AP027764_1_2729 or AP027764_1_2916 or AP027764_1_75

Subsystem: pyrimidine deoxyribonucleotide phosphorylation